Path2Models BMID000000142788: Zeatin biosynthesis
Organism: Bordetella bronchiseptica 253
1 reaction and 1 gene.
The model assigns no subsystems; reactions are grouped by the KEGG pathway of their KEGG reaction, so a group may be only a fragment of its pathway. Arrows are two-way because the pipeline did not curate directions.

1. delta2-isopentenyl-diphosphate:tRNA isopentenyltransferase (MNXR59223_i), EC 2.5.1.75, 2.5.1.8
   Dimethylallyl diphosphate + polynucleotide <=> diphosphate(3-) + tRNA containing 6-isopentenyladenosine  (intracellular)
   Genes: BN112_4344